Exchange and demand reactions in Xylanibacter rarus
Subsystem of 1676614.3 (emmamglass/ProbioticsAndWomensHealth), a genome-scale metabolic model of Xylanibacter rarus. It holds 49 reactions.

Boundary reactions, extracellular, both ways: Nitrate; L-Methionine; L-Proline; Mn2+; Cl-; Nicotinamide; Riboflavin; Thiamin; Pyridoxol; Deoxyuridine; L-Valine; Inosine; Fe2+; L-Tryptophan; Nitrite; Mg; Thyminose; K+; Na+; Trithionate; BIOT; L-Leucine; PAN; L-Histidine; H2CO3; Co2+; L-Cysteine; Ca2+; L-Tyrosine; Folate; L-Phenylalanine; Phosphate; H2O; H+; D-fructose-6-phosphate; Menaquinol 8; L-Alanine; L-Arginine; L-Asparagine; L-Aspartate; L-Glutamine; L-Glutamate; Glycine; L-Isoleucine; L-Lysine; L-Serine; L-Threonine; D-Glucose.

Boundary reactions, cytosol, leaves the system: Biomass.